Nucleotide metabolism - Agrobacterium cucumeris
KEGG pathway acuc01232
Organism: Agrobacterium cucumeris (Prokaryotes > Bacteria > Alphaproteobacteria > Agrobacterium)
Genes are placed on KEGG's reference pathway by orthology. The organism may not use every step.
Class: Pathway map

[Deoxyribonucleotide biosynthesis, ADP/GDP/CDP/UDP => dATP/dGTP/dCTP/dUTP (module M00053, complete in this genome)]
1. ADP => dADP. dADP + Thioredoxin disulfide + H2O <=> Thioredoxin + ADP (R02017, EC 1.17.4.1). Catalysed by ribonucleoside-diphosphate reductase alpha chain: KZ699_07065, nrdE (KZ699_13105); ribonucleoside-diphosphate reductase beta chain: nrdF (KZ699_13110).
2. dADP <=> dATP. ATP + dADP <=> ADP + dATP (R01137, EC 2.7.4.6). Catalysed by nucleoside-diphosphate kinase: ndk (KZ699_04230).
3. New starting compound: GDP => dGDP. dGDP + Thioredoxin disulfide + H2O <=> GDP + Thioredoxin (R02019, EC 1.17.4.1). Catalysed by ribonucleoside-diphosphate reductase alpha chain: KZ699_07065, nrdE; ribonucleoside-diphosphate reductase beta chain: nrdF.
4. dGDP <=> dGTP. ATP + dGDP <=> ADP + dGTP (R01857, EC 2.7.4.6). Catalysed by nucleoside-diphosphate kinase: ndk.
5. New starting compound: CDP => dCDP. dCDP + Thioredoxin disulfide + H2O <=> Thioredoxin + CDP (R02024, EC 1.17.4.1). Catalysed by ribonucleoside-diphosphate reductase alpha chain: KZ699_07065, nrdE; ribonucleoside-diphosphate reductase beta chain: nrdF.
6. dCDP <=> dCTP. ATP + dCDP <=> ADP + dCTP (R02326, EC 2.7.4.6). Catalysed by nucleoside-diphosphate kinase: ndk.
7. New starting compound: UDP <=> dUDP. dUDP + Thioredoxin disulfide + H2O <=> Thioredoxin + UDP (R02018, EC 1.17.4.1). Catalysed by ribonucleoside-diphosphate reductase alpha chain: KZ699_07065, nrdE; ribonucleoside-diphosphate reductase beta chain: nrdF.
8. dUDP <=> dUTP. ATP + dUDP <=> ADP + dUTP (R02331, EC 2.7.4.6). Catalysed by nucleoside-diphosphate kinase: ndk.

[Pyrimidine deoxyribonucleotide biosynthesis, UDP => dTTP (module M00938, complete in this genome)]
1. UDP <=> dUDP. Reaction R02018 (KZ699_07065, nrdE, nrdF), as in step 7 of module M00053.
2. dUDP <=> dUTP. Reaction R02331 (ndk), as in step 8 of module M00053.
3. dUTP => dUMP. dUTP + H2O <=> dUMP + Diphosphate (R02100, EC 3.6.1.23). Catalysed by dUTP diphosphatase: dut (KZ699_14290).
4. dUMP => dTMP. dUMP + 5,10-Methylenetetrahydrofolate <=> Dihydrofolate + dTMP (R02101, EC 2.1.1.45). Catalysed by thymidylate synthase: KZ699_08730.
5. dTMP => dTDP. ATP + dTMP <=> ADP + dTDP (R02094, EC 2.7.4.9). Catalysed by dTMP kinase: tmk (KZ699_05975).
6. dTDP <=> dTTP. ATP + dTDP <=> ADP + dTTP (R02093, EC 2.7.4.6). Catalysed by nucleoside-diphosphate kinase: ndk.

[Guanine ribonucleotide biosynthesis, IMP => GDP,GTP (module M00050, complete in this genome)]
1. IMP => Xanthosine 5'-phosphate. IMP + NAD+ + H2O <=> Xanthosine 5'-phosphate + NADH + H+ (R01130, EC 1.1.1.205). Catalysed by IMP dehydrogenase: guaB (KZ699_01625).
2. Xanthosine 5'-phosphate => GMP. ATP + Xanthosine 5'-phosphate + Ammonia <=> AMP + Diphosphate + GMP (R01230, EC 6.3.5.2). Catalysed by GMP synthase (glutamine-hydrolysing): KZ699_11895, guaA (KZ699_14125). Alternatively: ATP + Xanthosine 5'-phosphate + L-Glutamine + H2O <=> AMP + Diphosphate + GMP + L-Glutamate (R01231, EC 6.3.5.2). Catalysed by GMP synthase (glutamine-hydrolysing): KZ699_11895, guaA.
3. GMP <=> GDP. ATP + GMP <=> ADP + GDP (R00332, EC 2.7.4.8). Catalysed by guanylate kinase: gmk (KZ699_04130).
4. GDP <=> GTP. ATP + GDP <=> ADP + GTP (R00330, EC 2.7.4.6). Catalysed by nucleoside-diphosphate kinase: ndk.

[Pyrimidine ribonucleotide biosynthesis, UMP => UDP/UTP,CDP/CTP (module M00052, complete in this genome)]
1. UMP <=> UDP. ATP + UMP <=> ADP + UDP (R00158, EC 2.7.4.22). Catalysed by uridylate kinase: pyrH (KZ699_05460).
2. UDP <=> UTP. ATP + UDP <=> ADP + UTP (R00156, EC 2.7.4.6). Catalysed by nucleoside-diphosphate kinase: ndk.
3. UTP => CTP. ATP + UTP + Ammonia <=> ADP + Orthophosphate + CTP (R00571, EC 6.3.4.2). Catalysed by CTP synthase: KZ699_06525. Alternatively: ATP + UTP + L-Glutamine + H2O <=> ADP + Orthophosphate + CTP + L-Glutamate (R00573, EC 6.3.4.2). Catalysed by CTP synthase: KZ699_06525.
4. CTP <=> CDP. ATP + CDP <=> ADP + CTP (R00570, EC 2.7.4.6). Catalysed by nucleoside-diphosphate kinase: ndk.

[Adenine ribonucleotide degradation, AMP => Urate (module M00958, complete in this genome)]
1. AMP => IMP. Reaction R00181. No gene is listed for this step.
2. IMP => Inosine. IMP + H2O <=> Inosine + Orthophosphate (R01126, EC 3.1.3.5). Catalysed by 5'/3'-nucleotidase: surE (KZ699_06930); 5'-nucleotidase / UDP-sugar diphosphatase: KZ699_18720.
3. From the substrate of step 1: AMP => Adenosine. AMP + H2O <=> Adenosine + Orthophosphate (R00183, EC 3.1.3.5). Catalysed by 5'/3'-nucleotidase: surE; 5'-nucleotidase / UDP-sugar diphosphatase: KZ699_18720.
4. Adenosine => Inosine. Adenosine + H2O <=> Inosine + Ammonia (R01560, EC 3.5.4.4). Catalysed by adenosine deaminase: KZ699_13430; purine-nucleoside/S-methyl-5'-thioadenosine phosphorylase / adenosine deaminase: pgeF (KZ699_09515).
5. Inosine <=> Hypoxanthine. Inosine + Orthophosphate <=> Hypoxanthine + alpha-D-Ribose 1-phosphate (R01863, EC 2.4.2.1). Catalysed by purine-nucleoside phosphorylase: KZ699_13405; purine-nucleoside/S-methyl-5'-thioadenosine phosphorylase / adenosine deaminase: pgeF.
6. Hypoxanthine => Xanthine. Hypoxanthine + NAD+ + H2O <=> Xanthine + NADH + H+ (R01768, EC 1.17.1.4). Catalysed by xanthine dehydrogenase small subunit: xdhA (KZ699_10000), KZ699_24770; xanthine dehydrogenase large subunit: xdhB (KZ699_10005).
7. Xanthine => Urate. Xanthine + NAD+ + H2O <=> Urate + NADH + H+ (R02103, EC 1.17.1.4). Catalysed by xanthine dehydrogenase small subunit: xdhA, KZ699_24770; xanthine dehydrogenase large subunit: xdhB.

[Adenine ribonucleotide biosynthesis, IMP => ADP,ATP (module M00049, complete in this genome)]
1. IMP => N6-(1,2-Dicarboxyethyl)-AMP. GTP + IMP + L-Aspartate <=> GDP + Orthophosphate + N6-(1,2-Dicarboxyethyl)-AMP (R01135, EC 6.3.4.4). Catalysed by adenylosuccinate synthase: KZ699_10660.
2. N6-(1,2-Dicarboxyethyl)-AMP => AMP. N6-(1,2-Dicarboxyethyl)-AMP <=> Fumarate + AMP (R01083, EC 4.3.2.2). Catalysed by adenylosuccinate lyase: purB (KZ699_07775).
3. AMP <=> ADP. ATP + AMP <=> 2 ADP (R00127, EC 2.7.4.3). Catalysed by adenylate kinase: KZ699_08190, KZ699_26055.
4. ADP <=> ATP. ATP + NDP <=> ADP + Nucleoside triphosphate (R00331, EC 2.7.4.6). Catalysed by nucleoside-diphosphate kinase: ndk.

[Guanine ribonucleotide degradation, GMP => Urate (module M00959, complete in this genome)]
1. GMP => Guanosine. GMP + H2O <=> Guanosine + Orthophosphate (R01227, EC 3.1.3.5). Catalysed by 5'/3'-nucleotidase: surE; 5'-nucleotidase / UDP-sugar diphosphatase: KZ699_18720.
2. Guanosine <=> Guanine. Guanosine + Orthophosphate <=> Guanine + alpha-D-Ribose 1-phosphate (R02147, EC 2.4.2.1). Catalysed by purine-nucleoside phosphorylase: KZ699_13405; purine-nucleoside/S-methyl-5'-thioadenosine phosphorylase / adenosine deaminase: pgeF.
3. Guanine => Xanthine. Guanine + H2O <=> Xanthine + Ammonia (R01676, EC 3.5.4.3). Catalysed by guanine deaminase: guaD (KZ699_10030).
4. Xanthine => Urate. Reaction R02103 (xdhA, KZ699_24770, xdhB), as in step 7 of module M00958.

[Further reactions]
* AMP => Adenine. AMP + H2O <=> Adenine + D-Ribose 5-phosphate (R00182, EC 3.2.2.4). Catalysed by AMP nucleosidase: amn (KZ699_03675).
* Adenine <=> AMP. AMP + Diphosphate <=> Adenine + 5-Phospho-alpha-D-ribose 1-diphosphate (R00190, EC 2.4.2.7). Catalysed by adenine phosphoribosyltransferase: KZ699_09625.
* Adenine => Hypoxanthine. Adenine + H2O <=> Hypoxanthine + Ammonia (R01244, EC 3.5.4.2). Catalysed by adenine deaminase: ade (KZ699_09920), KZ699_22195.
* Hypoxanthine => IMP. IMP + Diphosphate <=> Hypoxanthine + 5-Phospho-alpha-D-ribose 1-diphosphate (R01132, EC 2.4.2.8). Catalysed by hypoxanthine phosphoribosyltransferase: hpt (KZ699_18085).
* dGTP => Deoxyguanosine. dGTP + H2O <=> Deoxyguanosine + Triphosphate (R01856, EC 3.1.5.1). Catalysed by dGTPase: KZ699_06980.
* dGMP => Deoxyguanosine. dGMP + H2O <=> Deoxyguanosine + Orthophosphate (R01968, EC 3.1.3.5, 3.1.3.89). Catalysed by 5'/3'-nucleotidase: surE; 5'-nucleotidase: KZ699_03895; 5'-nucleotidase / UDP-sugar diphosphatase: KZ699_18720.
* Deoxyguanosine <=> Guanine. Deoxyguanosine + Orthophosphate <=> Guanine + 2-Deoxy-D-ribose 1-phosphate (R01969, EC 2.4.2.1). Catalysed by purine-nucleoside phosphorylase: KZ699_13405.
* Guanine => GMP. GMP + Diphosphate <=> Guanine + 5-Phospho-alpha-D-ribose 1-diphosphate (R01229, EC 2.4.2.22, 2.4.2.8). Catalysed by hypoxanthine phosphoribosyltransferase: hpt; xanthine phosphoribosyltransferase: gpt (KZ699_07060).
* dGMP <=> dGDP. ATP + dGMP <=> ADP + dGDP (R02090, EC 2.7.4.8). Catalysed by guanylate kinase: gmk.
* Uracil => UMP. UMP + Diphosphate <=> Uracil + 5-Phospho-alpha-D-ribose 1-diphosphate (R00966, EC 2.4.2.9). Catalysed by uracil phosphoribosyltransferase: upp (KZ699_13425).
* UMP => Uridine. UMP + H2O <=> Uridine + Orthophosphate (R00963, EC 3.1.3.5). Catalysed by 5'/3'-nucleotidase: surE; 5'-nucleotidase / UDP-sugar diphosphatase: KZ699_18720.
* CMP => Cytidine. CMP + H2O <=> Cytidine + Orthophosphate (R00511, EC 3.1.3.5). Catalysed by 5'/3'-nucleotidase: surE; 5'-nucleotidase / UDP-sugar diphosphatase: KZ699_18720.
* CMP <=> CDP. ATP + CMP <=> ADP + CDP (R00512, EC 2.7.4.25). Catalysed by CMP/dCMP kinase: cmk (KZ699_20845).
* Cytidine => Uridine. Cytidine + H2O <=> Uridine + Ammonia (R01878, EC 3.5.4.5). Catalysed by cytidine deaminase: KZ699_13400.
* dUMP => dUDP. ATP + dUMP <=> ADP + dUDP (R02098, EC 2.7.4.9). Catalysed by dTMP kinase: tmk.
* dUMP => Deoxyuridine. dUMP + H2O <=> Deoxyuridine + Orthophosphate (R02102, EC 3.1.3.5, 3.1.3.89). Catalysed by 5'/3'-nucleotidase: surE; 5'-nucleotidase: KZ699_03895; 5'-nucleotidase / UDP-sugar diphosphatase: KZ699_18720.
* Deoxyuridine => dUMP. ATP + Deoxyuridine <=> ADP + dUMP (R02099, EC 2.7.1.21). Catalysed by thymidine kinase: KZ699_09870.
* dCMP => Deoxycytidine. dCMP + H2O <=> Deoxycytidine + Orthophosphate (R01664, EC 3.1.3.5, 3.1.3.89). Catalysed by 5'/3'-nucleotidase: surE; 5'-nucleotidase: KZ699_03895; 5'-nucleotidase / UDP-sugar diphosphatase: KZ699_18720.
* dCMP <=> dCDP. ATP + dCMP <=> ADP + dCDP (R01665, EC 2.7.4.25). Catalysed by CMP/dCMP kinase: cmk.
* Deoxycytidine => Deoxyuridine. Deoxycytidine + H2O <=> Deoxyuridine + Ammonia (R02485, EC 3.5.4.5). Catalysed by cytidine deaminase: KZ699_13400.
* dCTP => dUTP. dCTP + H2O <=> dUTP + Ammonia (R02325, EC 3.5.4.13). Catalysed by dCTP deaminase: KZ699_00525.
* dTMP => Thymidine. dTMP + H2O <=> Thymidine + Orthophosphate (R01569, EC 3.1.3.5, 3.1.3.89). Catalysed by 5'/3'-nucleotidase: surE; 5'-nucleotidase: KZ699_03895; 5'-nucleotidase / UDP-sugar diphosphatase: KZ699_18720.
* Thymidine => dTMP. ATP + Thymidine <=> ADP + dTMP (R01567, EC 2.7.1.21). Catalysed by thymidine kinase: KZ699_09870.
* Thymidine <=> Thymine. Thymidine + Orthophosphate <=> Thymine + 2-Deoxy-D-ribose 1-phosphate (R01570, EC 2.4.2.4). Catalysed by thymidine phosphorylase: deoA (KZ699_13415).
* dTTP => dTMP. dTTP + H2O <=> dTMP + Diphosphate (R11323, EC 3.6.1.9, 3.6.1.-). Catalysed by nucleoside triphosphate diphosphatase: mazG (KZ699_05670); nucleoside triphosphate pyrophosphatase: KZ699_01190, KZ699_12780.
* Adenosine <=> Adenine. Adenosine + Orthophosphate <=> Adenine + alpha-D-Ribose 1-phosphate (R01561, EC 2.4.2.1). Catalysed by purine-nucleoside phosphorylase: KZ699_13405; purine-nucleoside/S-methyl-5'-thioadenosine phosphorylase / adenosine deaminase: pgeF.
* Xanthine => Xanthosine 5'-phosphate. Xanthosine 5'-phosphate + Diphosphate <=> Xanthine + 5-Phospho-alpha-D-ribose 1-diphosphate (R02142, EC 2.4.2.22, 2.4.2.8). Catalysed by hypoxanthine phosphoribosyltransferase: hpt; xanthine phosphoribosyltransferase: gpt.
* Xanthosine 5'-phosphate => Xanthosine. Xanthosine 5'-phosphate + H2O <=> Xanthosine + Orthophosphate (R02719, EC 3.1.3.5). Catalysed by 5'/3'-nucleotidase: surE; 5'-nucleotidase / UDP-sugar diphosphatase: KZ699_18720.
* Xanthosine <=> Xanthine. Xanthosine + Orthophosphate <=> Xanthine + alpha-D-Ribose 1-phosphate (R02297, EC 2.4.2.1). Catalysed by purine-nucleoside phosphorylase: KZ699_13405.
* ATP => AMP. ATP + H2O <=> AMP + Diphosphate (R00087, EC 3.6.1.9). Catalysed by nucleoside triphosphate diphosphatase: mazG.
* GTP => GMP. GTP + H2O <=> GMP + Diphosphate (R00426, EC 3.6.1.9). Catalysed by nucleoside triphosphate diphosphatase: mazG.
* UTP => UMP. UTP + H2O <=> UMP + Diphosphate (R00662, EC 3.6.1.9, 3.6.1.-). Catalysed by nucleoside triphosphate diphosphatase: mazG; nucleoside triphosphate pyrophosphatase: KZ699_01190, KZ699_12780.
* CTP => CMP. CTP + H2O <=> CMP + Diphosphate (R00515, EC 3.6.1.9, 3.6.1.-). Catalysed by nucleoside triphosphate diphosphatase: mazG; nucleoside triphosphate pyrophosphatase: KZ699_01190, KZ699_12780.
* XTP => Xanthosine 5'-phosphate. XTP + H2O <=> Xanthosine 5'-phosphate + Diphosphate (R02720, EC 3.6.1.66). Catalysed by XTP/dITP diphosphohydrolase: rdgB (KZ699_00015).
* dIDP <=> dITP. ATP + dIDP <=> ADP + dITP (R03530, EC 2.7.4.6). Catalysed by nucleoside-diphosphate kinase: ndk.
* dITP => 2'-Deoxyinosine 5'-phosphate. dITP + H2O <=> 2'-Deoxyinosine 5'-phosphate + Diphosphate (R03531, EC 3.6.1.66). Catalysed by XTP/dITP diphosphohydrolase: rdgB.
* 2'-Deoxyinosine 5'-phosphate => Deoxyinosine. 2'-Deoxyinosine 5'-phosphate + H2O <=> Deoxyinosine + Orthophosphate (R12958, EC 3.1.3.5, 3.1.3.89). Catalysed by 5'/3'-nucleotidase: surE; 5'-nucleotidase: KZ699_03895; 5'-nucleotidase / UDP-sugar diphosphatase: KZ699_18720.
* Deoxyinosine <=> Hypoxanthine. Deoxyinosine + Orthophosphate <=> Hypoxanthine + 2-Deoxy-D-ribose 1-phosphate (R02748, EC 2.4.2.1). Catalysed by purine-nucleoside phosphorylase: KZ699_13405.
* IDP <=> ITP. ATP + IDP <=> ADP + ITP (R00722, EC 2.7.4.6). Catalysed by nucleoside-diphosphate kinase: ndk.
* dAMP <=> dADP. ATP + dAMP <=> ADP + dADP (R01547, EC 2.7.4.3). Catalysed by adenylate kinase: KZ699_08190, KZ699_26055.
* dAMP => Deoxyadenosine. dAMP + H2O <=> Deoxyadenosine + Orthophosphate (R02088, EC 3.1.3.5, 3.1.3.89). Catalysed by 5'/3'-nucleotidase: surE; 5'-nucleotidase: KZ699_03895; 5'-nucleotidase / UDP-sugar diphosphatase: KZ699_18720.
* Deoxyadenosine => Deoxyinosine. Deoxyadenosine + H2O <=> Deoxyinosine + Ammonia (R02556, EC 3.5.4.4). Catalysed by adenosine deaminase: KZ699_13430.
* Deoxyadenosine <=> Adenine. Deoxyadenosine + Orthophosphate <=> Adenine + 2-Deoxy-D-ribose 1-phosphate (R02557, EC 2.4.2.1). Catalysed by purine-nucleoside phosphorylase: KZ699_13405.

[Modules complete in this genome]
* Adenine ribonucleotide biosynthesis, IMP => ADP,ATP (M00049)
* Guanine ribonucleotide biosynthesis, IMP => GDP,GTP (M00050)
* Pyrimidine ribonucleotide biosynthesis, UMP => UDP/UTP,CDP/CTP (M00052)
* Deoxyribonucleotide biosynthesis, ADP/GDP/CDP/UDP => dATP/dGTP/dCTP/dUTP (M00053)
* Pyrimidine deoxyribonucleotide biosynthesis, UDP => dTTP (M00938)
* Guanine ribonucleotide degradation, GMP => Urate (M00959)
* Adenine ribonucleotide degradation, AMP => Urate (M00958)
